Glycine and Serine Metabolism in an organism or community that the file does not name
Subsystem of iEco1344_EDL933 (laurashub/BMI206IndividualProject), a genome-scale metabolic model of an organism or community that the file does not name. It holds 14 reactions and 15 genes.

1. D-serine dehydrogenase (r_DSERDHR)
   Nicotinamide adenine dinucleotide phosphate + D-Serine ⇌ 2-Aminomalonate semialdehyde + H+ + Nicotinamide adenine dinucleotide phosphate - reduced  (cytosol)
   Genes: Z2158

2. L-serine dehydrogenase (r_LSERDHR)
   Nicotinamide adenine dinucleotide phosphate + L-Serine ⇌ 2-Aminomalonate semialdehyde + H+ + Nicotinamide adenine dinucleotide phosphate - reduced  (cytosol)
   Genes: Z2158

3. glycerate kinase (r_GLYCK2), EC 2.7.1.31
   ATP + (R)-Glycerate → D-Glycerate 2-phosphate + ADP + H+  (cytosol)
   Genes: Z4476

4. N-methyltryptophan oxidase (r_MTRPOX), EC 1.5.3.2
   H2O + N-Methyltryptophan + O2 → Formaldehyde + Hydrogen peroxide + L-Tryptophan  (cytosol)
   Genes: Z1696

5. phosphoglycerate dehydrogenase (r_PGCD), EC 1.1.1.95
   3-Phospho-D-glycerate + Nicotinamide adenine dinucleotide → 3-Phosphohydroxypyruvate + H+ + Nicotinamide adenine dinucleotide - reduced  (cytosol)
   Genes: Z4251

6. phosphoserine transaminase (r_PSERT), EC 2.6.1.52
   3-Phosphohydroxypyruvate + L-Glutamate → 2-Oxoglutarate + O-Phospho-L-serine  (cytosol)
   Genes: Z1253

7. phosphoserine phosphatase (L-serine) (r_PSP_L), EC 3.1.3.3
   H2O + O-Phospho-L-serine → Phosphate + L-Serine  (cytosol)
   Genes: Z5989

8. glycine hydroxymethyltransferase, reversible (r_GHMT2R), EC 2.1.2.1
   L-Serine + 5,6,7,8-Tetrahydrofolate ⇌ Glycine + H2O + 5,10-Methylenetetrahydrofolate  (cytosol)
   Genes: Z3827

9. glycine C-acetyltransferase (r_GLYAT), EC 2.3.1.29
   Acetyl-CoA + Glycine ⇌ L-2-Amino-3-oxobutanoate + Coenzyme A  (cytosol)
   Genes: Z5044

10. L-serine deaminase (r_SERD_L), EC 4.3.1.17
   L-Serine → Ammonium + Pyruvate  (cytosol)
   Genes: (Z4464) or (Z2857) or (Z4114) or (Z5203)

11. phospho-L-serine phosphatase (periplasmic) (r_PSP_LPP)
   H2O + O-Phospho-L-serine → Phosphate + L-Serine  (periplasm)
   Genes: Z5654

12. sarcosine oxidase (r_SARCOX), EC 1.5.3.1
   H2O + O2 + Sarcosine → Formaldehyde + Glycine + Hydrogen peroxide  (cytosol)
   Genes: Z1696

13. D-serine deaminase (r_SERD_D)
   D-Serine → Ammonium + Pyruvate  (cytosol)
   Genes: Z3628

14. L-threonine dehydrogenase (r_THRD), EC 1.1.1.103
   Nicotinamide adenine dinucleotide + L-Threonine → L-2-Amino-3-oxobutanoate + H+ + Nicotinamide adenine dinucleotide - reduced  (cytosol)
   Genes: Z5043

Genes: Z2158, Z3827, Z5044, Z4476, Z1696, Z4251, Z1253, Z5989, Z5654, Z3628, Z4464, Z2857, Z4114, Z5203, Z5043